Drug metabolism - cytochrome P450 in Enterococcus faecalis
Subsystem of 657310.3 (emmamglass/PATHGENN), a genome-scale metabolic model of Enterococcus faecalis. It holds 4 reactions and 4 genes.
The model file names no subsystems; reactions are grouped by the subsystem or pathway that their identifiers have in BiGG, VMH, KEGG or MetaCyc, so a group may be only a fragment of its pathway.
Gene identifiers with a prefix, such as ene:ENT_01630, appear to be sequence matches in KEGG and can belong to other species.

- 2-Phenyl-1,3-propanediol monocarbamate + NAD <-> 3-Carbamoyl-2-phenylpropionaldehyde + NADH + H+ in the cytosol. 2-phenyl-1,3-propanediol monocarbamate:NAD+ oxidoreductase (EC 1.1.1.1), encoded by ene:ENT_01630 or btk:BT9727_3273.
- 4-Hydroxy-5-phenyltetrahydro-1,3-oxazin-2-one + NAD -> 5-Phenyl-1,3-oxazinane-2,4-dione + NADH + H+ in the cytosol. 4-hydroxy-5-phenyltetrahydro-1,3-oxazin-2-one:NAD+ oxidoreductase (EC 1.1.1.1), encoded by ene:ENT_01630 or btk:BT9727_3273.
- Aldophosphamide + NADH + H+ <-> Alcophosphamide + NAD in the cytosol. alcophosphamide:NAD+ oxidoreductase (EC 1.1.1.1), encoded by ene:ENT_01630 or btk:BT9727_3273.
- GSH + Aldophosphamide <-> 4-Glutathionyl cyclophosphamide + H2O in the cytosol. 4-Glutathionyl Cyclophosphamide Hydrolase (EC 2.5.1.18), encoded by sas:SAS0873 or abs:AZOBR_p1130155.

Genes: ene:ENT_01630, btk:BT9727_3273, sas:SAS0873, abs:AZOBR_p1130155